L-aspartate degradation II in an organism or community that the file does not name
Subsystem of bsubtilis (hollowjellyfish0405/GEM-Analysis-gapseq-AlphaGEM-Zebrafish), a genome-scale metabolic model of an organism or community that the file does not name. It holds 8 reactions and 6 genes.

reaction | equation | compartment | EC | gene rule | PMID
rxn00248_c0: (S)-malate:NAD+ oxidoreductase | NAD + L-Malate <=> H+ + NADH + Oxaloacetate | cytosol | 1.1.1.37 | sp_P49814_P49814 | -
rxn00260_c0: L-Aspartate:2-oxoglutarate aminotransferase | 2-Oxoglutarate + L-Aspartate <=> L-Glutamate + Oxaloacetate | cytosol | 2.6.1.1 | sp_P16524_P16524 or sp_P53001_P53001 or sp_Q795M6_Q795M6 | -
rxn00493_c0: L-Phenylalanine:2-oxoglutarate aminotransferase | 2-Oxoglutarate + L-Phenylalanine <=> L-Glutamate + Phenylpyruvate | cytosol | 2.6.1.57 | sp_O31665_O31665 or sp_P16524_P16524 or sp_P39643_P39643 or sp_P53001_P53001 or sp_Q795M6_Q795M6 | -
rxn00527_c0: L-Tyrosine:2-oxoglutarate aminotransferase | 2-Oxoglutarate + L-Tyrosine <=> L-Glutamate + p-hydroxyphenylpyruvate | cytosol | 2.6.1.57 | sp_O31665_O31665 or sp_P16524_P16524 or sp_P39643_P39643 or sp_P53001_P53001 or sp_Q795M6_Q795M6 | -
rxn00647_c0: L-Cysteine:2-oxoglutarate aminotransferase | 2-Oxoglutarate + L-Cysteine <=> L-Glutamate + Mercaptopyruvate | cytosol | 2.6.1.1 | sp_P16524_P16524 or sp_P53001_P53001 or sp_Q795M6_Q795M6 | -
rxn01757_c0: L-Cysteate:2-oxoglutarate aminotransferase | 2-Oxoglutarate + L-Cysteate <=> L-Glutamate + 3-Sulfopyruvate | cytosol | 2.6.1.1 | sp_P16524_P16524 or sp_P53001_P53001 or sp_Q795M6_Q795M6 | -
rxn01906_c0: 3-Sulfino-L-alanine:2-oxoglutarate aminotransferase | 2-Oxoglutarate + 3-Sulfinoalanine <=> L-Glutamate + 3-Sulfinopyruvate | cytosol | 2.6.1.1 | sp_P16524_P16524 or sp_P53001_P53001 or sp_Q795M6_Q795M6 | -
rxn15507_c0: L-erythro-4-Hydroxyglutamate:2-oxoglutarate aminotransferase | 2-Oxoglutarate + (2S,4R)-2-amino-4-hydroxypentanedioate <=> L-Glutamate + (2R)-2-hydroxy-4-oxopentanedioate | cytosol | 2.6.1.1 | sp_P16524_P16524 or sp_P53001_P53001 or sp_Q795M6_Q795M6 | -